One subsystem of Psychrobacter_sp__S23_bc19__testmultiplegenomes_RAST_fbamodel_SEED_model (TheMEMOLab/SalmonMicrobialGenomeAtlas_SMGA), a genome-scale metabolic model of Psychrobacter sp.: 9 reactions and 9 genes.
The model file names no subsystems; reactions are grouped by the subsystem or pathway that their identifiers have in BiGG, VMH, KEGG or MetaCyc, so a group may be only a fragment of its pathway.

1. sedoheptulose 7 phosphate D glyceraldehyde 3 phosphate glyceronetransferase, EC 2.2.1.2
   Glyceraldehyde3-phosphate + Sedoheptulose7-phosphate ⇌ D-fructose-6-phosphate + D-Erythrose4-phosphate  (cytosol_0)
   Genes: Psychrobacter_sp._S23_bc19__testmultiplegenomes.RAST.CDS.1114 or Psychrobacter_sp._S23_bc19__testmultiplegenomes.RAST.CDS.1113

2. Sedoheptulose 7 phosphate D glyceraldehyde 3 phosphate glycolaldehyde transferase, EC 2.2.1.1
   Glyceraldehyde3-phosphate + Sedoheptulose7-phosphate ⇌ ribose-5-phosphate + D-Xylulose5-phosphate  (cytosol_0)
   Genes: Psychrobacter_sp._S23_bc19__testmultiplegenomes.RAST.CDS.527

3. D ribose 5 phosphate aldose ketose isomerase, EC 5.3.1.6
   ribose-5-phosphate ⇌ D-Ribulose5-phosphate  (cytosol_0)
   Genes: Psychrobacter_sp._S23_bc19__testmultiplegenomes.RAST.CDS.1478

4. D-Ribulose-5-phosphate 3-epimerase, EC 5.1.3.1
   D-Ribulose5-phosphate ⇌ D-Xylulose5-phosphate  (cytosol_0)
   Genes: Psychrobacter_sp._S23_bc19__testmultiplegenomes.RAST.CDS.350

5. ATP D ribose 5 phosphate diphosphotransferase, EC 2.7.6.1
   ATP + ribose-5-phosphate ⇌ AMP + H+ + PRPP  (cytosol_0)
   Genes: Psychrobacter_sp._S23_bc19__testmultiplegenomes.RAST.CDS.2610

6. ATP:D-ribose 5-phosphotransferase, EC 2.7.1.15
   ATP + D-Ribose → ADP + H+ + ribose-5-phosphate  (cytosol_0)
   Genes: Psychrobacter_sp._S23_bc19__testmultiplegenomes.RAST.CDS.102

7. Deoxyribokinase, EC 2.7.1.15
   ADP + H+ + deoxyribose-5-phosphate ⇌ ATP + Thyminose  (cytosol_0)
   Genes: Psychrobacter_sp._S23_bc19__testmultiplegenomes.RAST.CDS.102

8. D-Glucono-1,5-lactone lactonohydrolase, EC 3.1.1.17
   H2O + Gluconolactone → H+ + GLCN  (cytosol_0)
   Genes: Psychrobacter_sp._S23_bc19__testmultiplegenomes.RAST.CDS.1919

9. ATP:D-Gluconate 6-phosphotransferase, EC 2.7.1.12
   ATP + GLCN → ADP + H+ + 6-Phospho-D-gluconate  (cytosol_0)
   Genes: Psychrobacter_sp._S23_bc19__testmultiplegenomes.RAST.CDS.1241

Subsystem: Pentose phosphate pathway